One subsystem of AGORA 1.03 Fusobacterium necrophorum D12, a genome-scale metabolic model of Fusobacterium necrophorum D12: 15 reactions and 15 genes.

- L-aspartate(1-) + ATP -> 4-Phospho-L-aspartate + ADP in the cytosol. aspartate kinase, irreversible, encoded by 556263.3.peg.798 or 556263.3.peg.843.
- L-Aspartate 4-semialdehyde + NADP+ + phosphate <-> 4-Phospho-L-aspartate + H+ + NADPH in the cytosol. aspartate-semialdehyde dehydrogenase (EC 1.2.1.11), encoded by 556263.3.peg.844.
- Dihydrolipolprotein + NAD+ -> H+ + Lipoylprotein + NADH in the cytosol. glycine-cleavage complex (EC 1.8.1.4), encoded by 556263.3.peg.1498.
- L-homoserine + NAD+ <-> L-Aspartate 4-semialdehyde + H+ + NADH in the cytosol. homoserine dehydrogenase (NADH), encoded by 556263.3.peg.842.
- L-homoserine + NADP+ <-> L-Aspartate 4-semialdehyde + H+ + NADPH in the cytosol. homoserine dehydrogenase (NADPH) (EC 1.1.1.3), encoded by 556263.3.peg.842.
- ATP + L-homoserine -> ADP + H+ + O-phosphonato-L-homoserine(2-) in the cytosol. homoserine kinase (EC 2.7.1.39), encoded by 556263.3.peg.229 or 556263.3.peg.840.
- H2O + O-phosphonato-L-homoserine(2-) -> phosphate + L-threonine in the cytosol. Threonine Synthase (EC 4.2.3.1), encoded by 556263.3.peg.841.
- L-threonine -> acetaldehyde + Glycine in the cytosol. Threonine aldolase, encoded by 556263.3.peg.759.
- L-serine + 5,6,7,8-Tetrahydrofolate <-> Glycine + H2O + 5,10-Methylenetetrahydrofolate in the cytosol. Glycine Hydroxymethyltransferase, Reversible (EC 2.1.2.1), encoded by 556263.3.peg.1061 and 556263.3.peg.1062 and 556263.3.peg.1063.
- NAD+ + L-threonine -> L-2-amino-3-oxobutanoic acid + H+ + NADH in the cytosol. L-threonine dehydrogenase (EC 1.1.1.103), no gene assigned.
- L-2-amino-3-oxobutanoic acid + H+ -> ammonioacetone + CO2 in the cytosol. L-2-amino-3-oxobutanoate decarboxylation (spontaneous) (EC 1.1.1.381), no gene assigned.
- ammonioacetone + H+ + NADH -> 1-Aminopropan-2-ol + NAD+ in the cytosol. aminopropanol dehydrogenase, no gene assigned.
- L-threonine -> 2-Oxobutanoate + Ammonium in the cytosol. L-Threonine Deaminase (EC 4.3.1.19), encoded by 556263.3.peg.1408.
- H2O + O-Phospho-L-serine -> phosphate + L-serine in the cytosol. Phosphoserine Phosphatase (L-Serine) (EC 3.1.3.3), encoded by 556263.3.peg.914.
- D-serine -> Ammonium + pyruvate in the cytosol. d_Serine deaminase (EC 4.3.1.18), encoded by 556263.3.peg.1779.

Subsystem: Glycine, serine, alanine, and threonine metabolism